# Flagellar assembly - Paenarthrobacter sp. YJN-D
KEGG pathway payn02040
Organism: Paenarthrobacter sp. YJN-D (Prokaryotes > Bacteria > Actinomycetota > Paenarthrobacter)
The steps and any description are KEGG's general ones. This genome's genes are matched to them by orthology.
Only part of this genome's gene assignments is listed here.
Class: Cellular Processes > Cell motility

Genes
HMI60_08935: amino acid ABC transporter substrate-binding protein [K02424]
